One subsystem of 2173.0 (lanl/friendlyNets), a genome-scale metabolic model of Methanobrevibacter smithii: 4 reactions and 2 genes.
The model file names no subsystems; reactions are grouped by the subsystem or pathway that their identifiers have in BiGG, VMH, KEGG or MetaCyc, so a group may be only a fragment of its pathway.

- 2-methyl-3-hydroxy-butyryl-CoA + NAD <=> 2-Methylacetoacetyl-CoA + NADH + H+ in the cytosol. (2S,3S)-3-hydroxy-2-methylbutanoyl-CoA:NAD+ oxidoreductase (EC 1.1.1.178, 1.1.1.35), encoded by BDF82590.1.
- L-Isoleucine + 2-Oxoglutarate <=> 3MOP + L-Glutamate in the cytosol. L-Isoleucine:2-oxoglutarate aminotransferase (EC 2.6.1.42), encoded by BDF82826.1.
- L-Valine + 2-Oxoglutarate <=> L-Glutamate + 3-Methyl-2-oxobutanoate in the cytosol. L-Valine:2-oxoglutarate aminotransferase (EC 2.6.1.42, 2.6.1.6), encoded by BDF82826.1.
- 2-Oxoglutarate + L-Leucine <=> 4MOP + L-Glutamate in the cytosol. L-Leucine:2-oxoglutarate aminotransferase (EC 2.6.1.42, 2.6.1.6, 2.6.1.67), encoded by BDF82826.1.

Subsystem: Valine, leucine and isoleucine degradation